Pathway: Purine metabolism - Helicobacter pylori UM032
KEGG pathway hpyr00230
Organism: Helicobacter pylori UM032 (Prokaryotes > Bacteria > Campylobacterota > Helicobacter)
Genes are placed on KEGG's reference pathway by orthology. The organism may not use every step.
Class: Metabolism > Nucleotide metabolism

Guanine ribonucleotide biosynthesis, IMP => GDP,GTP (module M00050, complete in this genome)
1. IMP => Xanthosine 5'-phosphate. IMP + NAD+ + H2O <=> Xanthosine 5'-phosphate + NADH + H+ (R01130, EC 1.1.1.205). Catalysed by IMP dehydrogenase: K747_11280.
2. Xanthosine 5'-phosphate => GMP. ATP + Xanthosine 5'-phosphate + Ammonia <=> AMP + Diphosphate + GMP (R01230, EC 6.3.5.2). Catalysed by GMP synthase (glutamine-hydrolysing): K747_05870. Alternatively: ATP + Xanthosine 5'-phosphate + L-Glutamine + H2O <=> AMP + Diphosphate + GMP + L-Glutamate (R01231, EC 6.3.5.2). Catalysed by GMP synthase (glutamine-hydrolysing): K747_05870.
3. GMP <=> GDP. ATP + GMP <=> ADP + GDP (R00332, EC 2.7.4.8). Catalysed by guanylate kinase: K747_10270.
4. GDP <=> GTP. ATP + GDP <=> ADP + GTP (R00330, EC 2.7.4.6). Catalysed by nucleoside-diphosphate kinase: K747_09640.

Adenine ribonucleotide biosynthesis, IMP => ADP,ATP (module M00049, complete in this genome)
1. IMP => N6-(1,2-Dicarboxyethyl)-AMP. GTP + IMP + L-Aspartate <=> GDP + Orthophosphate + N6-(1,2-Dicarboxyethyl)-AMP (R01135, EC 6.3.4.4). Catalysed by adenylosuccinate synthase: K747_09960.
2. N6-(1,2-Dicarboxyethyl)-AMP => AMP. N6-(1,2-Dicarboxyethyl)-AMP <=> Fumarate + AMP (R01083, EC 4.3.2.2). Catalysed by adenylosuccinate lyase: K747_05480.
3. AMP <=> ADP. ATP + AMP <=> 2 ADP (R00127, EC 2.7.4.3). Catalysed by adenylate kinase: K747_07165.
4. ADP <=> ATP. ATP + NDP <=> ADP + Nucleoside triphosphate (R00331, EC 2.7.4.6). Catalysed by nucleoside-diphosphate kinase: K747_09640.

Deoxyribonucleotide biosynthesis, ADP/GDP/CDP/UDP => dATP/dGTP/dCTP/dUTP (module M00053, complete in this genome)
1. ADP => dADP. dADP + Thioredoxin disulfide + H2O <=> Thioredoxin + ADP (R02017, EC 1.17.4.1). Catalysed by ribonucleoside-diphosphate reductase alpha chain: K747_07490; ribonucleoside-diphosphate reductase beta chain: K747_05595.
2. dADP <=> dATP. ATP + dADP <=> ADP + dATP (R01137, EC 2.7.4.6). Catalysed by nucleoside-diphosphate kinase: K747_09640.
3. New starting compound: GDP => dGDP. dGDP + Thioredoxin disulfide + H2O <=> GDP + Thioredoxin (R02019, EC 1.17.4.1). Catalysed by ribonucleoside-diphosphate reductase alpha chain: K747_07490; ribonucleoside-diphosphate reductase beta chain: K747_05595.
4. dGDP <=> dGTP. ATP + dGDP <=> ADP + dGTP (R01857, EC 2.7.4.6). Catalysed by nucleoside-diphosphate kinase: K747_09640.
5. New starting compound: CDP => dCDP. dCDP + Thioredoxin disulfide + H2O <=> Thioredoxin + CDP (R02024, EC 1.17.4.1). Catalysed by ribonucleoside-diphosphate reductase alpha chain: K747_07490; ribonucleoside-diphosphate reductase beta chain: K747_05595.
6. dCDP => dCTP. ATP + dCDP <=> ADP + dCTP (R02326, EC 2.7.4.6). Catalysed by nucleoside-diphosphate kinase: K747_09640.
7. New starting compound: UDP => dUDP. dUDP + Thioredoxin disulfide + H2O <=> Thioredoxin + UDP (R02018, EC 1.17.4.1). Catalysed by ribonucleoside-diphosphate reductase alpha chain: K747_07490; ribonucleoside-diphosphate reductase beta chain: K747_05595.
8. dUDP => dUTP. ATP + dUDP <=> ADP + dUTP (R02331, EC 2.7.4.6). Catalysed by nucleoside-diphosphate kinase: K747_09640.

Guanine ribonucleotide degradation, GMP => Urate (module M00959, partly present)
1. GMP => Guanosine. GMP + H2O <=> Guanosine + Orthophosphate (R01227, EC 3.1.3.5). Catalysed by 5'/3'-nucleotidase: K747_06275.
2. Guanosine <=> Guanine. Guanosine + Orthophosphate <=> Guanine + alpha-D-Ribose 1-phosphate (R02147, EC 2.4.2.1). Catalysed by purine-nucleoside phosphorylase: deoD (K747_05130).
3. Guanine => Xanthine. Reaction R01676. No gene is listed for this step.
4. Xanthine => Urate. Reaction R02103 or R02107. No gene is listed for this step.

Further reactions
* 5-Phosphoribosylamine => 5'-Phosphoribosylglycinamide. ATP + 5-Phosphoribosylamine + Glycine <=> ADP + Orthophosphate + 5'-Phosphoribosylglycinamide (R04144, EC 6.3.4.13). Catalysed by phosphoribosylamine---glycine ligase: K747_04930.
* 1-(5'-Phosphoribosyl)-5-amino-4-(N-succinocarboxamide)-imidazole <=> 1-(5'-Phosphoribosyl)-5-amino-4-imidazolecarboxamide. 1-(5'-Phosphoribosyl)-5-amino-4-(N-succinocarboxamide)-imidazole <=> Fumarate + 1-(5'-Phosphoribosyl)-5-amino-4-imidazolecarboxamide (R04559, EC 4.3.2.2). Catalysed by adenylosuccinate lyase: K747_05480.
* IMP => Inosine. IMP + H2O <=> Inosine + Orthophosphate (R01126, EC 3.1.3.5). Catalysed by 5'/3'-nucleotidase: K747_06275.
* AMP => Adenosine. AMP + H2O <=> Adenosine + Orthophosphate (R00183, EC 3.1.3.5). Catalysed by 5'/3'-nucleotidase: K747_06275.
* Inosine <=> Hypoxanthine. Inosine + Orthophosphate <=> Hypoxanthine + alpha-D-Ribose 1-phosphate (R01863, EC 2.4.2.1). Catalysed by purine-nucleoside phosphorylase: deoD.
* D-Ribose 5-phosphate => 5-Phospho-alpha-D-ribose 1-diphosphate. ATP + D-Ribose 5-phosphate <=> AMP + 5-Phospho-alpha-D-ribose 1-diphosphate (R01049, EC 2.7.6.1). Catalysed by ribose-phosphate pyrophosphokinase: K747_07910.
* 1-(5'-Phosphoribosyl)-5-amino-4-imidazolecarboxamide <=> 5-Amino-4-imidazolecarboxyamide. 1-(5'-Phosphoribosyl)-5-amino-4-imidazolecarboxamide + Diphosphate <=> 5-Amino-4-imidazolecarboxyamide + 5-Phospho-alpha-D-ribose 1-diphosphate (R04378, EC 2.4.2.7). Catalysed by adenine phosphoribosyltransferase: K747_06930.
* Adenine <=> Deoxyadenosine. Deoxyadenosine + Orthophosphate <=> Adenine + 2-Deoxy-D-ribose 1-phosphate (R02557, EC 2.4.2.1). Catalysed by purine-nucleoside phosphorylase: deoD.
* dAMP <=> dADP. ATP + dAMP <=> ADP + dADP (R01547, EC 2.7.4.3). Catalysed by adenylate kinase: K747_07165.
* dAMP <=> Deoxyadenosine. dAMP + H2O <=> Deoxyadenosine + Orthophosphate (R02088, EC 3.1.3.5). Catalysed by 5'/3'-nucleotidase: K747_06275.
* Deoxyinosine <=> Hypoxanthine. Deoxyinosine + Orthophosphate <=> Hypoxanthine + 2-Deoxy-D-ribose 1-phosphate (R02748, EC 2.4.2.1). Catalysed by purine-nucleoside phosphorylase: deoD.
* AMP <=> Adenine. AMP + Diphosphate <=> Adenine + 5-Phospho-alpha-D-ribose 1-diphosphate (R00190, EC 2.4.2.7). Catalysed by adenine phosphoribosyltransferase: K747_06930.
* Adenosine <=> Adenine. Adenosine + Orthophosphate <=> Adenine + alpha-D-Ribose 1-phosphate (R01561, EC 2.4.2.1). Catalysed by purine-nucleoside phosphorylase: deoD.
* Xanthine => Xanthosine 5'-phosphate. Xanthosine 5'-phosphate + Diphosphate <=> Xanthine + 5-Phospho-alpha-D-ribose 1-diphosphate (R02142, EC 2.4.2.22). Catalysed by xanthine phosphoribosyltransferase: K747_07870.
* Xanthosine 5'-phosphate => Xanthosine. Xanthosine 5'-phosphate + H2O <=> Xanthosine + Orthophosphate (R02719, EC 3.1.3.5). Catalysed by 5'/3'-nucleotidase: K747_06275.
* Xanthosine <=> Xanthine. Xanthosine + Orthophosphate <=> Xanthine + alpha-D-Ribose 1-phosphate (R02297, EC 2.4.2.1). Catalysed by purine-nucleoside phosphorylase: deoD.
* Urea => HCO3- + Ammonia. Urea + 2 H2O <=> HCO3- + 2 Ammonia (R13420, EC 3.5.1.5). Catalysed by urease subunit alpha: ureC (K747_08965); urease subunit gamma/beta: K747_08970.
* ADP => P1,P4-Bis(5'-adenosyl)tetraphosphate. ADP + ATP <=> Orthophosphate + P1,P4-Bis(5'-adenosyl)tetraphosphate (R00126, EC 2.7.7.53). Catalysed by ATP adenylyltransferase: K747_07905.
* 3',5'-Cyclic AMP => AMP. 3',5'-Cyclic AMP + H2O <=> AMP (R00191, EC 3.1.4.17). Catalysed by 3',5'-cyclic-nucleotide phosphodiesterase: K747_10735.
* GMP => IMP. IMP + Ammonia + NADP+ <=> GMP + NADPH + H+ (R01134, EC 1.7.1.7). Catalysed by GMP reductase: K747_11155.
* Guanine => GMP. GMP + Diphosphate <=> Guanine + 5-Phospho-alpha-D-ribose 1-diphosphate (R01229, EC 2.4.2.22). Catalysed by xanthine phosphoribosyltransferase: K747_07870.
* dGMP <=> Deoxyguanosine. dGMP + H2O <=> Deoxyguanosine + Orthophosphate (R01968, EC 3.1.3.5). Catalysed by 5'/3'-nucleotidase: K747_06275.
* dGMP <=> dGDP. ATP + dGMP <=> ADP + dGDP (R02090, EC 2.7.4.8). Catalysed by guanylate kinase: K747_10270.
* N6-Succino-2-amino-2'-deoxyadenylate => dZMP. N6-Succino-2-amino-2'-deoxyadenylate <=> dZMP + Fumarate (R12851, EC 4.3.2.2). Catalysed by adenylosuccinate lyase: K747_05480.
* dZMP => dZDP. dZMP + ATP <=> dZDP + ADP (R12852, EC 2.7.4.8). Catalysed by guanylate kinase: K747_10270.
* dZDP => dZTP. dZDP + ATP <=> dZTP + ADP (R12853, EC 2.7.4.6). Catalysed by nucleoside-diphosphate kinase: K747_09640.
* Deoxyguanosine <=> Guanine. Deoxyguanosine + Orthophosphate <=> Guanine + 2-Deoxy-D-ribose 1-phosphate (R01969, EC 2.4.2.1). Catalysed by purine-nucleoside phosphorylase: deoD.
* GTP => Guanosine 3'-diphosphate 5'-triphosphate. ATP + GTP <=> AMP + Guanosine 3'-diphosphate 5'-triphosphate (R00429, EC 2.7.6.5). Catalysed by GTP diphosphokinase / guanosine-3',5'-bis(diphosphate) 3'-diphosphatase: K747_13310.
* Guanosine 3'-diphosphate 5'-triphosphate <=> Guanosine 3',5'-bis(diphosphate). Guanosine 3'-diphosphate 5'-triphosphate + H2O <=> Guanosine 3',5'-bis(diphosphate) + Orthophosphate (R03409, EC 3.6.1.11, 3.6.1.40). Catalysed by exopolyphosphatase / guanosine-5'-triphosphate,3'-diphosphate pyrophosphatase: K747_10075.
* Guanosine 3',5'-bis(diphosphate) <=> GDP. Guanosine 3',5'-bis(diphosphate) + H2O <=> GDP + Diphosphate (R00336, EC 3.1.7.2). Catalysed by GTP diphosphokinase / guanosine-3',5'-bis(diphosphate) 3'-diphosphatase: K747_13310.
* 3',5'-Cyclic GMP => GMP. 3',5'-Cyclic GMP + H2O <=> GMP (R01234, EC 3.1.4.17). Catalysed by 3',5'-cyclic-nucleotide phosphodiesterase: K747_10735.
* IDP <=> ITP. ATP + IDP <=> ADP + ITP (R00722, EC 2.7.4.6). Catalysed by nucleoside-diphosphate kinase: K747_09640.
* alpha-D-Ribose 1-phosphate <=> D-Ribose 5-phosphate (R01057, EC 5.4.2.2, 5.4.2.7). Catalysed by phosphopentomutase: K747_05125; phosphomannomutase / phosphoglucomutase: K747_04635.
* dIDP <=> dITP. ATP + dIDP <=> ADP + dITP (R03530, EC 2.7.4.6). Catalysed by nucleoside-diphosphate kinase: K747_09640.
* 2',3'-Cyclic AMP => 3'-AMP. 2',3'-Cyclic AMP + H2O <=> 3'-AMP (R03537, EC 3.1.4.16). Catalysed by 2',3'-cyclic-nucleotide 2'-phosphodiesterase / 3'-nucleotidase: K747_09195.
* 3'-AMP => Adenosine. 3'-AMP + H2O <=> Adenosine + Orthophosphate (R01562, EC 3.1.3.6). Catalysed by 2',3'-cyclic-nucleotide 2'-phosphodiesterase / 3'-nucleotidase: K747_09195; 5'/3'-nucleotidase: K747_06275.
* 2',3'-Cyclic GMP => Guanosine 3'-phosphate. 2',3'-Cyclic GMP + H2O <=> Guanosine 3'-phosphate (R05135, EC 3.1.4.16). Catalysed by 2',3'-cyclic-nucleotide 2'-phosphodiesterase / 3'-nucleotidase: K747_09195.
* Guanosine 3'-phosphate => Guanosine. Guanosine 3'-phosphate + H2O <=> Guanosine + Orthophosphate (R02148, EC 3.1.3.6). Catalysed by 2',3'-cyclic-nucleotide 2'-phosphodiesterase / 3'-nucleotidase: K747_09195; 5'/3'-nucleotidase: K747_06275.
* Adenylyl sulfate => P1,P4-Bis(5'-adenosyl)tetraphosphate. Adenylyl sulfate + ATP <=> Sulfate + P1,P4-Bis(5'-adenosyl)tetraphosphate (R01618, EC 2.7.7.53). Catalysed by ATP adenylyltransferase: K747_07905.

Modules complete in this genome
* Adenine ribonucleotide biosynthesis, IMP => ADP,ATP (M00049)
* Guanine ribonucleotide biosynthesis, IMP => GDP,GTP (M00050)
* Deoxyribonucleotide biosynthesis, ADP/GDP/CDP/UDP => dATP/dGTP/dCTP/dUTP (M00053)
* PRPP biosynthesis, ribose-5P => PRPP (M00005)
